# Nitrogen cycle - Streptomyces akebiae
KEGG pathway sakb01310
Organism: Streptomyces akebiae (Prokaryotes > Bacteria > Actinomycetota > Streptomyces)
Projected from a reference pathway through KEGG orthologs, so not all of it need apply to this organism.
Class: Pathway map

This map is essentially the same as map00910 Nitrogen metabolism, but an emphasis here is how chemical compounds are transformed as a biogeochemical cycle and how different microorganisms are involved in specific transformation processes represented by KEGG module M numbers. They include: nitrogen fixation of converting atmospheric nitrogen to ammonia by diazotrophs, such as Rhizobium and Klebsiella, nitrification or oxidation of ammonia to nitrite and nitrate by denitrifying bacteria, such as Nitrosospira, denitrification or reduction of nitrate ultimately to molecular nitrogen by denitrifying bacteria, such as Pseudomonas, dissimilatory nitrate reduction from nitrate to ammonia by many bacteria including Enterobacteria, and annamox or anaerobic ammonium oxidation for conversion of nitrite and ammonium ion directly to molecular nitrogen by certain Planctomycetota. In the nitrogen cycle, eukaryotes are involved only in the energy-consuming assimilatory nitrate reduction. More details of organism groups responsible for each transformation step can be viewed from Taxonomy mapping.

Dissimilatory nitrate reduction, nitrate => ammonia (module M00530, complete in this genome):
1. Nitrate => Nitrite. Nitrite + Acceptor + H2O <=> Nitrate + Reduced acceptor (R00798, EC 1.7.99.-). Catalysed by assimilatory nitrate reductase electron transfer subunit: K1J60_29915, K1J60_44020; nitrate reductase / nitrite oxidoreductase, alpha subunit: K1J60_01100; nitrate reductase / nitrite oxidoreductase, beta subunit: narH (K1J60_01105); assimilatory nitrate reductase catalytic subunit: K1J60_29980, K1J60_44015; nitrate reductase gamma subunit: narI (K1J60_01115). Alternatively: Nitrate + Hydroquinone <=> Nitrite + Quinone + H2O (R09497, EC 1.7.5.1). Catalysed by nitrate reductase / nitrite oxidoreductase, alpha subunit: K1J60_01100; nitrate reductase / nitrite oxidoreductase, beta subunit: narH; nitrate reductase gamma subunit: narI.
2. Nitrite => Ammonia. Ammonia + 3 NAD+ + 2 H2O <=> Nitrite + 3 NADH + 3 H+ (R00787, EC 1.7.1.15). Catalysed by nitrite reductase (NADH) large subunit: nirB (K1J60_29910), K1J60_44025; nitrite reductase (NADH) small subunit: nirD (K1J60_29905).

Modules complete in this genome:
- Dissimilatory nitrate reduction, nitrate => ammonia (M00530)
